One subsystem of iCTH659 (maranasgroup/iCTH669), a genome-scale metabolic model of an organism or community that the file does not name: 4 reactions and 5 genes.
The model file names no subsystems; reactions are grouped by the subsystem or pathway that their identifiers have in BiGG, VMH, KEGG or MetaCyc, so a group may be only a fragment of its pathway.

reaction | equation | compartment | EC | gene rule | PMID
Glycine C-acetyltransferase | Acetyl CoA c + Glycine_c <-> L 2 Amino acetoacetate c + CoA_c | cytosol | 2.3.1.29 | GenBank_8__amino__7__oxononanoate_synthase_Clo1313_2210 | -
Glycine hydroxymethyltransferase, reversible | Glycine_c + H2O_c + 5 10 Methylenetetrahydrofolate c <-> L Serine c + Tetrahydrofolate_c | cytosol | 2.1.2.1 | GenBank_Glycine_hydroxymethyltransferase_Clo1313_1155 | -
Glycerate kinase | ATP_c + Glycerate_c -> 2 Phospho D glycerate c + ADP_c + H plus c | cytosol | 2.7.1.31, 2.7.1.- | GenBank_glycerate_kinase_Clo1313_2359 | -
Homoserine dehydrogenase  NADH   irreversible | L Aspartate4 semialdehyde c + H plus c + NADH_c -> L Homoserine c + NAD_c | cytosol | 1.1.1.3 | GenBank_homoserine_dehydrogenase_Clo1313_1938 or GenBank_homoserine_dehydrogenase_Clo1313_0872 | -

Subsystem: Glycine and Serine Metabolism